Alcanivorax-pacificus (paromita98/RECONSTRUCTION-OF-GENOME-SCALE-METABOLIC-MODEL): 2,2'-dihydroxybiphenyl degradation
Organism: Isoalcanivorax pacificus
9 reactions and 1 gene.

1. 4-Oxalocrotonate carboxy-lyase (rxn01894_c0), EC 4.1.1.77
   H+ + 4-Oxalocrotonate => CO2 + Oxopent-4-enoate  (cytosol)
   Genes: NZ_CP004387_1_1560588_1561370

2. 2,6-Dioxo-6-phenylhexa-3-enoate benzoylhydrolase (rxn01898_c0), EC 3.7.1.8
   H2O + 2,6-Dioxo-6-phenylhexa-3-enoate => H+ + Benzoate + Oxopent-4-enoate  (cytosol)

3. 2-hydroxybiphenyl,NADH:oxygen oxidoreductase (3-hydroxylating) (rxn02786_c0), EC 1.14.13.44
   H+ + O2 + NADH + 2-Biphenylol => H2O + NAD + 3-Phenylcatechol  (cytosol)

4. 2-Hydroxy-6-oxo-6-(4'-chlorophenyl)-hexa-2,4-dienoate benzoylhydrolase (rxn03660_c0), EC 3.7.1.8
   H2O + 2-Hydroxy-6-oxo-6-(4'-chlorophenyl)-hexa-2,4-dienoate => H+ + Oxopent-4-enoate + 4-Chlorobenzoate  (cytosol)

5. 2-hydroxy-6-oxo-6-(2-hydroxyphenyl)-hexa-2,4-dienoate benzoylhydrolase (rxn03661_c0), EC 3.7.1.8
   H2O + 2-Hydroxy-6-oxo-6-(2-hydroxyphenyl)-hexa-2,4-dienoate => H+ + Oxopent-4-enoate + SALC  (cytosol)

6. 2-hydroxy-6-oxo-6-(2-hydroxyphenoxy)-hexa-2,4-dienoate benzoylhydrolase (rxn03662_c0), EC 3.7.1.8
   H2O + 2-Hydroxy-6-oxo-6-(2-hydroxyphenoxy)-hexa-2,4-dienoate <=> H+ + Catechol + 2-Hydroxymuconate  (cytosol)

7. 4-oxalocrotonate tautomerase (rxn24985_c0), EC 5.3.2.6
   2-Hydroxymuconate => (2Z)-5-oxohex-2-enedioate  (cytosol)

8. 4-oxalocrotonate carboxy-lyase (rxn18926_c0), EC 4.1.1.77
   H+ + (2Z)-5-oxohex-2-enedioate => CO2 + 2-keto-4-pentenoate  (cytosol)
   Genes: NZ_CP004387_1_1560588_1561370

9. 2-Oxo-5-methyl-cis-muconate carboxy-lyase (rxn03675_c0), EC 4.1.1.77
   H+ + 2-Oxo-5-methyl-cis-muconate => CO2 + 2-Hydroxy-cis-hex-2,4-dienoate  (cytosol)
   Genes: NZ_CP004387_1_1560588_1561370